Ascorbate and aldarate metabolism in an organism or community that the file does not name
Subsystem of 1496.2542.PATRIC.KEGGprot.bhi (csbl/cdifficile_diet_interactions), a genome-scale metabolic model of an organism or community that the file does not name. It holds 5 reactions and 14 genes.
The model file names no subsystems; reactions are grouped by the subsystem or pathway that their identifiers have in BiGG, VMH, KEGG or MetaCyc, so a group may be only a fragment of its pathway.
Identifiers like pbk:Back11_08380 are KEGG genes, often of other species, which seem to stand in for this genome's matching genes.

1. L-Galactose:Nad+ 1-Oxidoreductase, EC 1.1.1.122, 1.1.1.316
   L-Galactose + NAD <-> L-Galactono-1,4-lactone + NADH + H+  (cytosol)
   Genes: pbk:Back11_08380 or rxy:Rxyl_3006

2. rxn07486, EC 2.7.1.69
   L-Ascorbate + Protein N-pros-phosphohistidine <-> L-Ascorbate 6-phosphate + Protein histidine  (cytosol)
   Genes: cdc:CD196_2392 or pih:UB51_09680 or crn:CAR_c15250 or cdf:CD630_25550 or bcir:C2I06_15950 or cdf:CD630_36300 or sga:GALLO_2114 or dpm:FNV33_02195 or cdf:CD630_36290 or stb:SGPB_1907

3. 5-Dehydro-4-deoxy-D-glucarate tartronate-semialdehyde-lyase, EC 4.1.2.20
   5-Dehydro-4-deoxy-D-glucarate <-> Pyruvate + Tartronate semialdehyde  (cytosol)
   Genes: cdc:CD196_1881

4. rxn02346, EC 4.1.2.20
   Pyruvate + Tartronate semialdehyde <-> 2-Dehydro-3-deoxy-D-glucarate  (cytosol)
   Genes: cdc:CD196_1881

5. D-Glucuronolactone:NAD+ oxidoreductase, EC 1.2.1.3
   Glucurone + 2 H2O + NAD <-> D-Glucarate + NADH + 3 H+  (cytosol)
   Genes: cdc:CD196_2070

Genes: pbk:Back11_08380, rxy:Rxyl_3006, cdc:CD196_2392, pih:UB51_09680, crn:CAR_c15250, cdf:CD630_25550, bcir:C2I06_15950, cdf:CD630_36300, sga:GALLO_2114, dpm:FNV33_02195, cdf:CD630_36290, stb:SGPB_1907, cdc:CD196_1881, cdc:CD196_2070